Organism: Bos taurus
Category: Metabolite Pathway / Metabolic
Propagated by homology from SMP0017742

Summary
A triglyceride (TG, triacylglycerol, TAG, or triacylglyceride) is an ester derived from glycerol and three fatty acids. Triglycerides are the main constituents of body fat in humans and other animals, as well as vegetable fat. They are also present in the blood to enable the bidirectional transference of adipose fat and blood glucose from the liver, and are a major component of human skin oils. (Wikipedia) De novo biosynthesis of triglycerides is also known as the phosphatidic acid pathway, and it is mainly associated with the liver and adipose tissue. All membrane-localized enzymes are coloured dark green in the image. First, dihydroxyacetone phosphate (or glycerone phosphate) from glycolysis is used by the cytosolic enzyme glycerol-3-phosphate dehydrogenase [NAD(+)] to synthesize sn-glycerol 3-phosphate. Second, the mitochondrial outer membrane enzyme glycerol-3-phosphate acyltransferase esterifies an acyl-group to the sn-1 position of sn-glycerol 3-phosphate to form 1-acyl-sn-glycerol 3-phosphate (lysophosphatidic acid or LPA). The next three steps are localized to the endoplasmic reticulum membrane. The enzyme 1-acyl-sn-glycerol-3-phosphate acyltransferase converts LPA into phosphatidic acid (1,2-diacyl-sn-glycerol 3-phosphate) by esterifying an acyl-group to the sn-2 position of the glycerol backbone. Next, magnesium-dependent phosphatidate phosphatase catalyzes the conversion of phosphatidic acid into diacylglycerol. Last, the enzyme diacylglycerol O-acyltransferase synthesizes triacylglycerol from diacylglycerol and a fatty acyl-CoA.

Reactions among these elements
1. Dihydroxyacetone phosphate + NADH => Glycerol 3-phosphate + NAD; enzyme: Glycerol-3-phosphate dehydrogenase [NAD(+)], cytoplasmic (GPD1)
2. LysoPA(16:0/0:0) + Tetracosanoyl-CoA   => Coenzyme A + PA(16:0/24:0); enzyme: 1-Acyl-sn-glycerol-3-phosphate acyltransferase (AGPAT1)
3. PA(16:0/24:0) + Water => DG(16:0/24:0/0:0) + Phosphate; enzyme: Phosphatidate phosphatase
4. DG(16:0/24:0/0:0) + Docosanoyl-CoA => TG(16:0/24:0/22:0) + Coenzyme A; enzyme: Diacylglycerol O-acyltransferase

Proteins
Glycerol-3-phosphate dehydrogenase [NAD(+)], cytoplasmic (GPD1, Q5EA88)

Metabolites
Coenzyme A; DG(16:0/24:0/0:0); Dihydroxyacetone phosphate; Docosanoyl-CoA; Glycerol 3-phosphate; Hydrogen Ion; LysoPA(16:0/0:0); NAD; NADH; PA(16:0/24:0); Phosphate; Tetracosanoyl-CoA  ; TG(16:0/24:0/22:0); Water

References
PMID 16305752, PMID 16276094, PMID 11860120, PMID 19393038, PMID 11827942, PMID 12077321

Pathway: De Novo Triacylglycerol Biosynthesis TG(16:0/24:0/22:0) (SMP0151869)